Alternate Carbon Metabolism in Komagataella phaffii GS115
Subsystem of iFS670 (fjsaitua/RY-dFBA), a genome-scale metabolic model of Komagataella phaffii GS115. It holds 21 reactions and 28 genes.

- UDPglucose => 1,3-beta-D-Glucan + H+ + UDP in the cytoplasm. 1,3-beta-glucan synthase, encoded by PAS_chr3_0306 or PAS_chr1-3_0225 and PAS_chr3_0602 or PAS_chr2-1_0263 and PAS_chr3_0602 or PAS_chr2-1_0661 and PAS_chr3_0602 or PAS_chr1-3_0226 or PAS_chr3_0184.
- UDPglucose => H+ + UDP + 1,6-beta-D-Glucan in the cytoplasm. 1,6-beta-glucan synthase, encoded by PAS_chr4_0508 or PAS_chr3_0929.
- 2 Acetaldehyde => (R)-Acetoin in the cytoplasm. Acetaldehyde condensation, encoded by PAS_chr3_0188.
- Nicotinamide adenine dinucleotide + (R,R)-2,3-Butanediol => H+ + Nicotinamide adenine dinucleotide - reduced + (R)-Acetoin in the cytoplasm. R,R-butanediol dehydrogenase, encoded by PAS_chr1-1_0490.
- H2O + Glycogen C6H10O5 => D-Glucose in the vacuole. glucan 1,4-alpha-glucosidase, vacuole, encoded by PAS_chr4_0579.
- UDPglucose => H+ + UDP + Glycogen C6H10O5 in the cytoplasm. glycogen synthase UDPGlc, encoded by PAS_chr4_0847 or PAS_chr3_0781.
- H2O + Glycogen C6H10O5 => D-Glucose in the cytoplasm. glucan 1,4-alpha-glucosidase, encoded by PAS_chr2-2_0437.
- D-Glucose + H+ + Nicotinamide adenine dinucleotide phosphate - reduced => Nicotinamide adenine dinucleotide phosphate + D-Sorbitol in the cytoplasm. D-sorbitol reductase (EC 1.1.1.19, 1.1.1.2, 1.1.1.21), encoded by PAS_chr3_0744.
- Nicotinamide adenine dinucleotide + D-Sorbitol => H+ + Nicotinamide adenine dinucleotide - reduced + D-Fructose in the cytoplasm. D-sorbitol dehydrogenase D-fructose producing (EC 1.1.1.14, 1.1.1.15), encoded by PAS_chr1-1_0490.
- Phosphate + Glycogen C6H10O5 => D-Glucose 1-phosphate in the cytoplasm. glycogen phosphorylase, encoded by PAS_chr2-1_0173.
- H2O + UDPglucose => H+ + UDP + (1,4-alpha-D-Glucosyl)n in the cytoplasm. glycogen starch synthase, encoded by PAS_chr4_0847 or PAS_chr3_0781.
- H2O + (R)-S-Lactoylglutathione => H+ + D-Lactate + Reduced glutathione in the mitochondrion. hydroxyacylglutathione hydrolase, mitochondrial (EC 3.1.2.6), encoded by PAS_chr3_0783.
- H+ + Nicotinamide adenine dinucleotide phosphate - reduced + Methylglyoxal => Nicotinamide adenine dinucleotide phosphate + L-Lactaldehyde in the cytoplasm. L-Lactaldehyde:NADP+ 1-oxidoreductase (EC 1.1.1.283, 1.2.1.49), encoded by PAS_chr3_0744 or PAS_chr4_0336.
- Nicotinamide adenine dinucleotide + L-Sorbitol => H+ + Nicotinamide adenine dinucleotide - reduced + L-Sorbose in the cytoplasm. L-sorbitol dehydrogenase L-sorbose-producing (EC 1.1.1.14), encoded by PAS_chr1-1_0490.
- UDPglucose + D-Glucose 6-phosphate => H+ + UDP + alpha,alpha'-Trehalose 6-phosphate in the cytoplasm. alpha,alpha-trehalose-phosphate synthase UDP-forming (EC 2.4.1.15), encoded by PAS_c131_0017 and PAS_chr1-3_0054 and PAS_chr2-1_0739.
- H2O + alpha,alpha'-Trehalose 6-phosphate => Phosphate + Trehalose in the cytoplasm. trehalose-phosphatase (EC 3.1.3.12), encoded by PAS_c131_0017 and PAS_chr1-3_0054 and PAS_chr2-1_0739.
- H2O + Trehalose => 2 D-Glucose in the cytoplasm. alpha,alpha-trehalase (EC 3.2.1.28), encoded by PAS_chr4_0816.
- H2O + Trehalose => 2 D-Glucose in the extracellular. alpha,alpha-trehalase, extracellular (EC 3.2.1.28), encoded by PAS_chr4_0342.
- 2 Ferricytochrome c [mitochondrion] + D-Lactate [cytoplasm] => Pyruvate [cytoplasm] + 2 Ferrocytochrome c [mitochondrion]. D-lactate dehydrogenase, cytosolic/mitochondrial, encoded by PAS_chr4_0018 or PAS_chr3_1021 or PAS_chr3_0674.
- H2O + (R)-S-Lactoylglutathione => H+ + Reduced glutathione + D-Lactate in the cytoplasm. hydroxyacylglutathione hydrolase (EC 3.1.2.6), encoded by PAS_chr3_0783.
- Reduced glutathione + Methylglyoxal => (R)-S-Lactoylglutathione in the cytoplasm. lactoylglutathione lyase (EC 4.4.1.5), encoded by PAS_chr4_0842.